AGORA2 Escherichia coli KTE89: Glutamate metabolism
Organism: Escherichia coli KTE89
12 reactions and 22 genes.

- D-Glutamate ⇌ 5-Oxo-D-proline + H2O in the cytosol. D-Glutamate hydro-lyase (cyclizing), encoded by A1W9_RS10965.
- D-Glutamate ⇌ L-glutamate in the cytosol. glutamate racemase (EC 5.1.1.3), encoded by 1182693.3.4193.peg.
- 4-Aminobutanoate + 2-Oxoglutarate ⇌ L-glutamate + Succinic semialdehyde in the cytosol. 4-aminobutyrate transaminase (EC 2.6.1.19), encoded by A1W9_RS10640.
- 2-Oxoglutarate + L-alanine ⇌ L-glutamate + Pyruvate in the cytosol. L-Alanine Transaminase (EC 2.6.1.2), encoded by 1182693.3.2317.peg.
- ATP + L-glutamate + H+ ⇌ ADP + L-Glutamyl 1-phosphate in the cytosol. ATP:L-glutamate 1-phosphotransferase, encoded by WP_000111269.1 or A1W9_RS09310.
- ATP + L-glutamate + Ammonium → ADP + L-glutamine + H+ + phosphate in the cytosol. Glutamine Synthetase (EC 6.3.1.2), encoded by 1182693.3.4089_18.peg.
- L-glutamine + H2O → L-glutamate + Ammonium in the cytosol. glutaminase (EC 1.4.1.13, 1.4.7.1, 3.5.1.2, 3.5.1.38, 4.3.3.6, 6.3.4.2, 6.3.5.2, 6.3.5.4, 6.3.5.5), encoded by 1182693.3.1460.peg or 1182693.3.324.peg.
- L-glutamate + H+ → 4-Aminobutanoate + CO2 in the cytosol. Glutamate Decarboxylase (EC 4.1.1.15), encoded by (A1W9_RS16505 or A1W9_RS05735) or (WP_000978629.1 or WP_001295380.1).
- 2 L-glutamate + NADP+ ⇌ 2-Oxoglutarate + L-glutamine + H+ + NADPH in the cytosol. L-Glutamate:NADP+ oxidoreductase (transaminating) (EC 1.4.1.13), encoded by A1W9_RS07265 and (A1W9_RS07260 or A1W9_RS10905).
- 2-Oxoglutarate + L-glutamine + H+ + NADH → 2 L-glutamate + NAD+ in the cytosol. glutamate synthase (NADH2) (EC 1.4.1.13), encoded by 1182693.3.2467_2.peg or 1182693.3.2605_2.peg or 1182693.3.2905_2.peg or 1182693.3.3399_1.peg or 1182693.3.3400_2.peg.
- 1-Pyrroline-5-carboxylate + 2 H2O + NAD+ → L-glutamate + H+ + NADH in the cytosol. 1-pyrroline-5-carboxylate dehydrogenase (EC 1.5.1.12), encoded by A1W9_RS19060.
- L-Glutamate 5-semialdehyde + H2O + NAD+ → L-glutamate + 2 H+ + NADH in the cytosol. 1-pyrroline-5-carboxylate dehydrogenase (EC 1.5.1.12), encoded by A1W9_RS19060.